KBase model GCF_001421015.2: Reactions with no subsystem (part 1 of 2)
Organism: Paenibacillus bovis
254 reactions and 249 genes.

1. FACOAL160(ISO), EC 6.2.1.3
   ATP + CoA + fa6 => PPi + AMP + fa6coa  (cytosol)
   Genes: AR543_RS14260 and AR543_RS19640 and AR543_RS10845

2. isohexadecanoyl-1-acylglycerol-3-phosphate O-acyltransferase, EC 2.3.1.51
   fa6coa + 1-isohexadecanoyl-sn-glycerol 3-phosphate => CoA + H+ + 1,2-diisohexadecanoyl-sn-glycerol 3-phosphate  (cytosol)
   Genes: AR543_RS16725

3. isohexadecanoyl-phosphatidate cytidylyltransferase, EC 2.7.7.41
   CTP + 1,2-diisohexadecanoyl-sn-glycerol 3-phosphate <=> PPi + H+ + CDP-1,2-diisohexadecanoylglycerol  (cytosol)
   Genes: AR543_RS11490 and AR543_RS02255

4. isohexadecanoyl-CDPdiacylglycerol-serine O-phosphatidyltransferase, EC 2.7.8.8
   L-Serine + CDP-1,2-diisohexadecanoylglycerol => CMP + 2 H+ + Diisohexadecanoylphosphatidylserine  (cytosol)
   Genes: AR543_RS22255 and AR543_RS14595

5. isohexadecanoyl-phosphatidylserine decarboxylase, EC 4.1.1.65
   2 H+ + Diisohexadecanoylphosphatidylserine <=> CO2 + Diisohexadecanoylphosphatidylethanolamine  (cytosol)
   Genes: AR543_RS20540

6. isohexadecanoyl-CDPdiacylglycerol:sn-glycerol-3-phosphate 3-phosphatidyltransferase, EC 2.7.8.5
   Glycerol-3-phosphate + CDP-1,2-diisohexadecanoylglycerol <=> CMP + Diisohexadecanoylphosphatidylglycerophosphate  (cytosol)
   Genes: AR543_RS11640

7. isohexadecanoyl-Diacylglycerol kinase, EC 2.7.1.107
   ATP + 1,2-Diisohexadecanoyl-sn-glycerol <=> ADP + 1,2-diisohexadecanoyl-sn-glycerol 3-phosphate  (cytosol)
   Genes: AR543_RS18215

8. isohexadecanoyl-glycerol-3-phosphate O-acyltransferase, EC 2.3.1.15
   Glycerol-3-phosphate + fa6coa => CoA + 1-isohexadecanoyl-sn-glycerol 3-phosphate  (cytosol)
   Genes: AR543_RS16710 and AR543_RS11090

9. 14-methyl-pentadecanoyl-ACP:[acyl-carrier-protein] transferase, EC 2.3.1.0
   CoA + 2 H+ + 14-methyl-pentadecanoyl-ACP <=> fa6coa + ACP  (cytosol)
   Genes: AR543_RS11100

10. [Acyl-carrier-protein] acetyltransferase
   CoA + Myristoyl-ACP <=> Myristoyl-CoA + ACP  (cytosol)
   Genes: AR543_RS11100

11. myristoyl-glycerol-3-phosphate O-acyltransferase, EC 2.3.1.15
   Glycerol-3-phosphate + Myristoyl-CoA => CoA + 1-tetradecanoyl-sn-glycerol 3-phosphate  (cytosol)
   Genes: AR543_RS16710 and AR543_RS11090

12. myristoyl-1-acylglycerol-3-phosphate O-acyltransferase, EC 2.3.1.51
   H+ + Myristoyl-CoA + 1-tetradecanoyl-sn-glycerol 3-phosphate => CoA + 1,2-ditetradecanoyl-sn-glycerol 3-phosphate  (cytosol)
   Genes: AR543_RS16725

13. stearyl-ACP:[acyl-carrier-protein] transferase, EC 2.3.1.3
   CoA + H+ + Octodecanoyl-ACP <=> strcoa + ACP  (cytosol)
   Genes: AR543_RS11100

14. stearoyl-1-acylglycerol-3-phosphate O-acyltransferase, EC 2.3.1.51
   H+ + strcoa + 1-octadecanoyl-sn-glycerol 3-phosphate => CoA + 1,2-dioctadecanoyl-sn-glycerol 3-phosphate  (cytosol)
   Genes: AR543_RS16725

15. 13-methyl-tetra-decanoyl-ACP:[acyl-carrier-protein] transferase, EC 2.3.1.0
   CoA + 2 H+ + 13-methyl-tetra-decanoyl-ACP <=> fa3coa + ACP  (cytosol)
   Genes: AR543_RS11100

16. isopentadecanoyl-glycerol-3-phosphate O-acyltransferase, EC 2.3.1.15
   Glycerol-3-phosphate + fa3coa => CoA + 1-isopentadecanoyl-sn-glycerol 3-phosphate  (cytosol)
   Genes: AR543_RS16710 and AR543_RS11090

17. isopentadecanoyl-1-acylglycerol-3-phosphate O-acyltransferase, EC 2.3.1.51
   fa3coa + 1-isopentadecanoyl-sn-glycerol 3-phosphate => CoA + H+ + 1,2-diisopentadecanoyl-sn-glycerol 3-phosphate  (cytosol)
   Genes: AR543_RS16725

18. isopentadecanoyl-Diacylglycerol kinase, EC 2.7.1.107
   ATP + 1,2-Diisopentadecanoyl-sn-glycerol <=> ADP + 1,2-diisopentadecanoyl-sn-glycerol 3-phosphate  (cytosol)
   Genes: AR543_RS18215

19. isopentadecanoyl-phosphatidate cytidylyltransferase, EC 2.7.7.41
   CTP + 1,2-diisopentadecanoyl-sn-glycerol 3-phosphate <=> PPi + H+ + CDP-1,2-diisopentadecanoylglycerol  (cytosol)
   Genes: AR543_RS11490 and AR543_RS02255

20. isopentadecanoyl-CDPdiacylglycerol:sn-glycerol-3-phosphate 3-phosphatidyltransferase, EC 2.7.8.5
   Glycerol-3-phosphate + CDP-1,2-diisopentadecanoylglycerol <=> CMP + Diisopentadecanoylphosphatidylglycerophosphate  (cytosol)
   Genes: AR543_RS11640

21. isopentadecanoyl-CDPdiacylglycerol-serine O-phosphatidyltransferase, EC 2.7.8.8
   L-Serine + CDP-1,2-diisopentadecanoylglycerol => CMP + 2 H+ + Diisopentadecanoylphosphatidylserine  (cytosol)
   Genes: AR543_RS22255 and AR543_RS14595

22. isopentadecanoyl-phosphatidylserine decarboxylase, EC 4.1.1.65
   2 H+ + Diisopentadecanoylphosphatidylserine <=> CO2 + Diisopentadecanoylphosphatidylethanolamine  (cytosol)
   Genes: AR543_RS20540

23. 2-methylbutanoyl-CoA:[acyl-carrier-protein] transferase, EC 2.3.1.0
   2-Methylbutyryl-CoA + ACP <=> CoA + H+ + 2-methylbutyryl-ACP  (cytosol)
   Genes: AR543_RS11100

24. 4-methyl-3-oxo-hexanoyl-ACP:malonyl-[acyl-carrier-protein] C-acyltransferase (decarboxylating), EC 2.3.1.0
   Malonyl-acyl-carrierprotein- + 2-methylbutyryl-ACP => CO2 + ACP + 4-methyl-3-oxo-hexanoyl-ACP  (cytosol)
   Genes: AR543_RS05815 and AR543_RS12990 and AR543_RS19625 and AR543_RS11095 and AR543_RS11115

25. 2-methylpropionyl-CoA:[acyl-carrier-protein] transferase, EC 2.3.1.0
   Isobutyryl-CoA + ACP <=> CoA + H+ + isobutyryl-ACP  (cytosol)
   Genes: AR543_RS11100

26. 2-methylpropionyl-ACP:malonyl-[acyl-carrier-protein] C-acyltransferase (decarboxylating), EC 2.3.1.0
   Malonyl-acyl-carrierprotein- + isobutyryl-ACP => CO2 + ACP + 4-methyl-3-oxo-pentanoyl-ACP  (cytosol)
   Genes: AR543_RS05815 and AR543_RS12990 and AR543_RS19625 and AR543_RS11095 and AR543_RS11115

27. 14-methyl-hexa-decanoyl-ACP:[acyl-carrier-protein] transferase, EC 2.3.1.0
   CoA + 2 H+ + 14-methyl-hexa-decanoyl-ACP <=> fa12coa + ACP  (cytosol)
   Genes: AR543_RS11100

28. anteisoheptadecanoyl-1-acylglycerol-3-phosphate O-acyltransferase, EC 2.3.1.51
   fa12coa + 1-anteisoheptadecanoyl-sn-glycerol 3-phosphate => CoA + H+ + 1,2-dianteisoheptadecanoyl-sn-glycerol 3-phosphate  (cytosol)
   Genes: AR543_RS16725

29. anteisoheptadecanoyl-Diacylglycerol kinase, EC 2.7.1.107
   ATP + 1,2-Dianteisoheptadecanoyl-sn-glycerol <=> ADP + 1,2-dianteisoheptadecanoyl-sn-glycerol 3-phosphate  (cytosol)
   Genes: AR543_RS18215

30. anteisoheptadecanoyl-phosphatidate cytidylyltransferase, EC 2.7.7.41
   CTP + 1,2-dianteisoheptadecanoyl-sn-glycerol 3-phosphate <=> PPi + H+ + CDP-1,2-dianteisoheptadecanoylglycerol  (cytosol)
   Genes: AR543_RS11490 and AR543_RS02255

31. anteisoheptadecanoyl-CDPdiacylglycerol-serine O-phosphatidyltransferase, EC 2.7.8.8
   L-Serine + CDP-1,2-dianteisoheptadecanoylglycerol => CMP + 2 H+ + Dianteisoheptadecanoylphosphatidylserine  (cytosol)
   Genes: AR543_RS22255 and AR543_RS14595

32. anteisoheptadecanoyl-phosphatidylserine decarboxylase, EC 4.1.1.65
   2 H+ + Dianteisoheptadecanoylphosphatidylserine <=> CO2 + Dianteisoheptadecanoylphosphatidylethanolamine  (cytosol)
   Genes: AR543_RS20540

33. GramPositiveBiomass auto biomass
   41.2914 ATP + 0.00793966 NAD + 0.00793966 NADP + 0.00793966 CoA + 0.00793966 FAD + 0.00793966 Pyridoxal phosphate + 0.00793966 S-Adenosyl-L-methionine + 0.261005 L-Glutamate + 0.00793966 Heme + 0.00793966 Mn2+ + 0.409331 Glycine + 0.00793966 Zn2+ + 0.267561 L-Alanine + 0.0424026 GTP + 0.323695 L-Lysine + 0.148326 L-Aspartate + 0.00793966 GSH + 0.00793966 Sulfate + 0.193398 L-Arginine + 0.0261242 CTP + 0.261005 L-Glutamine + 0.216753 L-Serine + 0.00793966 TPP + 0.00793966 Cu2+ + 0.113498 L-Methionine + 0.0282247 UTP + 0.00793966 Ca2+ + 0.0544956 L-Tryptophan + 0.176189 L-Phenylalanine + 41.257 H+ + 0.11104 L-Tyrosine + 0.056954 L-Cysteine + 0.00793966 Tetrahydrofolate + 0.00793966 Cl- + 0.34746 L-Leucine + 0.0141896 dATP + 0.00793966 Putrescine + 0.0819482 L-Histidine + 0.161028 L-Proline + 0.148326 L-Asparagine + 0.00793966 Co2+ + 0.307716 L-Valine + 0.186842 L-Threonine + 0.00793966 Calomide + 0.00793966 10-Formyltetrahydrofolate + 0.00793966 K+ + 0.00793966 Riboflavin + 0.0126846 dGTP + 0.00793966 Mg + 0.00793966 Spermidine + 0.270429 L-Isoleucine + 0.00793966 5-Methyltetrahydrofolate + 0.0126846 dCTP + 0.0141896 TTP + 0.00793966 Siroheme + 0.00180606 Bactoprenyl diphosphate + 0.00793966 Fe2+ + 0.00793966 fe3 + 0.00180606 tcam + 0.00793966 ACP + 0.00793966 2-Demethylmenaquinone 8 + 0.00793966 Menaquinone 8 + 0.00858713 phosphatidylethanolamine dioctadecanoyl + 0.00858713 Phosphatidylglycerol dioctadecanoyl + 0.00793966 Ubiquinone-8 + 0.00180606 Peptidoglycan polymer (n subunits) + 0.00180606 glycerol teichoic acid (n=45), linked, unsubstituted + 0.00180606 glycerol teichoic acid (n=45), linked, D-ala substituted + 0.00180606 glycerol teichoic acid (n=45), linked, glucose substituted + 0.00858713 Diisoheptadecanoylphosphatidylethanolamine + 0.00858713 Dianteisoheptadecanoylphosphatidylethanolamine + 0.00858713 Diisoheptadecanoylphosphatidylglycerol + 0.00858713 Dianteisoheptadecanoylphosphatidylglycerol + 0.00180606 Stearoyllipoteichoic acid (n=24), linked, unsubstituted + 0.00180606 Isoheptadecanoyllipoteichoic acid (n=24), linked, unsubstituted + 0.00180606 Anteisoheptadecanoyllipoteichoic acid (n=24), linked, unsubstituted + 0.00180606 Stearoyllipoteichoic acid (n=24), linked, glucose substituted + 0.00180606 Isoheptadecanoyllipoteichoic acid (n=24), linked, glucose substituted + 0.00180606 Anteisoheptadecanoyllipoteichoic acid (n=24), linked, glucose substituted + 0.00180606 Stearoyllipoteichoic acid (n=24), linked, N-acetyl-D-glucosamine + 0.00180606 Isoheptadecanoyllipoteichoic acid (n=24), linked, N-acetyl-D-glucosamine + 0.00180606 Anteisoheptadecanoyllipoteichoic acid (n=24), linked, N-acetyl-D-glucosamine + 0.00180606 Stearoyllipoteichoic acid (n=24), linked, D-alanine substituted + 0.00180606 Isoheptadecanoyllipoteichoic acid (n=24), linked, D-alanine substituted + 0.00180606 Anteisoheptadecanoyllipoteichoic acid (n=24), linked, D-alanine substituted + 0.00858713 Stearoylcardiolipin (B. subtilis) + 0.00858713 Isoheptadecanoylcardiolipin (B. subtilis) + 0.00858713 Anteisoheptadecanoylcardiolipin (B. subtilis) + Protein biosynthesis + DNA replication + RNA transcription => 45.354 H2O + 41.257 ADP + 41.2491 Phosphate + 0.184895 PPi + 0.00793966 Dimethylbenzimidazole + 0.00793966 Cobinamide + Biomass + 0.00793966 apo-ACP + 0.00722423 Peptidoglycan polymer (n-1 subunits)  (cytosol)

34. Teichoic acid (glucose substituted) export, EC 3.6.3.40
   Prenol-45n teichoic acid-glucose substituted + Peptidoglycan polymer (n-1 subunits) <=> H+ + Undecaprenylphosphate + glycerol teichoic acid (n=45), linked, glucose substituted  (cytosol)
   Genes: AR543_RS22440

35. Teichoic acid (unsubstituted) export, EC 3.6.3.40
   Prenol-45n teichoic acid + Peptidoglycan polymer (n-1 subunits) <=> H+ + Undecaprenylphosphate + glycerol teichoic acid (n=45), linked, unsubstituted  (cytosol)
   Genes: AR543_RS22440

36. Teichoic acid (D-alanine substituted) export, EC 3.6.3.40
   Prenol-45n teichoic acid-alanine substituted + Peptidoglycan polymer (n-1 subunits) <=> H+ + Undecaprenylphosphate + glycerol teichoic acid (n=45), linked, D-ala substituted  (cytosol)
   Genes: AR543_RS22440

37. Peptidoglycan subunit synthesis
   Undecaprenyl-diphospho-N-acetylmuramoyl--N-acetylglucosamine-L-ala-D-glu-meso-2-6-diaminopimeloyl-D-ala-D-ala + Peptidoglycan polymer (n-1 subunits) <=> Bactoprenyl diphosphate + Peptidoglycan polymer (n subunits)  (cytosol)
   Genes: AR543_RS15425 and AR543_RS17685

38. anteisoheptadecanoyl-CDPdiacylglycerol:sn-glycerol-3-phosphate 3-phosphatidyltransferase, EC 2.7.8.5
   Glycerol-3-phosphate + CDP-1,2-dianteisoheptadecanoylglycerol <=> CMP + Dianteisoheptadecanoylphosphatidylglycerophosphate  (cytosol)
   Genes: AR543_RS11640

39. anteisoheptadecanoyl-Phosphatidylglycerophosphate phosphohydrolase, EC 3.1.3.27
   H2O + Dianteisoheptadecanoylphosphatidylglycerophosphate => Phosphate + H+ + Dianteisoheptadecanoylphosphatidylglycerol  (cytosol)

40. anteisoheptadecanoyl-cardiolipin synthase
   2 Dianteisoheptadecanoylphosphatidylglycerol <=> Glycerol + Anteisoheptadecanoylcardiolipin (B. subtilis)  (cytosol)
   Genes: AR543_RS13075 and AR543_RS08310

41. stearoyl-cardiolipin synthase
   2 Phosphatidylglycerol dioctadecanoyl <=> Glycerol + Stearoylcardiolipin (B. subtilis)  (cytosol)
   Genes: AR543_RS13075 and AR543_RS08310

42. isoheptadecanoyl-cardiolipin synthase
   2 Diisoheptadecanoylphosphatidylglycerol <=> Glycerol + Isoheptadecanoylcardiolipin (B. subtilis)  (cytosol)
   Genes: AR543_RS13075 and AR543_RS08310

43. myristoyl-cardiolipin synthase
   2 Phosphatidylglycerol ditetradecanoyl <=> Glycerol + Myristoylcardiolipin (B. subtilis)  (cytosol)
   Genes: AR543_RS13075 and AR543_RS08310

44. isohexadecanoyl-cardiolipin synthase
   2 Diisohexadecanoylphosphatidylglycerol <=> Glycerol + Isohexadecanoylcardiolipin (B. subtilis)  (cytosol)
   Genes: AR543_RS13075 and AR543_RS08310

45. isopentadecanoyl-cardiolipin synthase
   2 Diisopentadecanoylphosphatidylglycerol <=> Glycerol + Isopentadecanoylcardiolipin (B. subtilis)  (cytosol)
   Genes: AR543_RS13075 and AR543_RS08310

46. palmitoyl-cardiolipin synthase
   2 Phosphatidylglycerol dihexadecanoyl <=> Glycerol + Palmitoylcardiolipin (B. subtilis)  (cytosol)
   Genes: AR543_RS13075 and AR543_RS08310

47. isotetradecanoyl-cardiolipin synthase
   2 Diisotetradecanoylphosphatidylglycerol <=> Glycerol + Isotetradecanoylcardiolipin (B. subtilis)  (cytosol)
   Genes: AR543_RS13075 and AR543_RS08310

48. anteisopentadecanoyl-cardiolipin synthase
   2 Dianteisopentadecanoylphosphatidylglycerol <=> Glycerol + Anteisopentadecanoylcardiolipin (B. subtilis)  (cytosol)
   Genes: AR543_RS13075 and AR543_RS08310

49. anteisoheptadecanoyl-glycerol-3-phosphate O-acyltransferase, EC 2.3.1.15
   Glycerol-3-phosphate + fa12coa => CoA + 1-anteisoheptadecanoyl-sn-glycerol 3-phosphate  (cytosol)
   Genes: AR543_RS16710 and AR543_RS11090

50. 12-methyl-tetra-decanoyl-ACP:[acyl-carrier-protein] transferase, EC 2.3.1.0
   CoA + 2 H+ + 12-methyl-tetra-decanoyl-ACP <=> fa4coa + ACP  (cytosol)
   Genes: AR543_RS11100

51. anteisopentadecanoyl-glycerol-3-phosphate O-acyltransferase, EC 2.3.1.15
   Glycerol-3-phosphate + fa4coa => CoA + 1-anteisopentadecanoyl-sn-glycerol 3-phosphate  (cytosol)
   Genes: AR543_RS16710 and AR543_RS11090

52. anteisopentadecanoyl-1-acylglycerol-3-phosphate O-acyltransferase, EC 2.3.1.51
   fa4coa + 1-anteisopentadecanoyl-sn-glycerol 3-phosphate => CoA + H+ + 1,2-dianteisopentadecanoyl-sn-glycerol 3-phosphate  (cytosol)
   Genes: AR543_RS16725

53. anteisopentadecanoyl-phosphatidate cytidylyltransferase, EC 2.7.7.41
   CTP + 1,2-dianteisopentadecanoyl-sn-glycerol 3-phosphate <=> PPi + H+ + CDP-1,2-dianteisopentadecanoylglycerol  (cytosol)
   Genes: AR543_RS11490 and AR543_RS02255

54. anteisopentadecanoyl-CDPdiacylglycerol-serine O-phosphatidyltransferase, EC 2.7.8.8
   L-Serine + CDP-1,2-dianteisopentadecanoylglycerol => CMP + 2 H+ + Dianteisopentadecanoylphosphatidylserine  (cytosol)
   Genes: AR543_RS22255 and AR543_RS14595

55. anteisopentadecanoyl-phosphatidylserine decarboxylase, EC 4.1.1.65
   2 H+ + Dianteisopentadecanoylphosphatidylserine <=> CO2 + Dianteisopentadecanoylphosphatidylethanolamine  (cytosol)
   Genes: AR543_RS20540

56. anteisopentadecanoyl-CDPdiacylglycerol:sn-glycerol-3-phosphate 3-phosphatidyltransferase, EC 2.7.8.5
   Glycerol-3-phosphate + CDP-1,2-dianteisopentadecanoylglycerol <=> CMP + Dianteisopentadecanoylphosphatidylglycerophosphate  (cytosol)
   Genes: AR543_RS11640

57. anteisopentadecanoyl-Diacylglycerol kinase, EC 2.7.1.107
   ATP + 1,2-Dianteisopentadecanoyl-sn-glycerol <=> ADP + 1,2-dianteisopentadecanoyl-sn-glycerol 3-phosphate  (cytosol)
   Genes: AR543_RS18215

58. 12-methyl-tridecanoyl-ACP:[acyl-carrier-protein] transferase, EC 2.3.1.0
   CoA + 2 H+ + 12-methyl-tridecanoyl-ACP <=> fa1coa + ACP  (cytosol)
   Genes: AR543_RS11100

59. isotetradecanoyl-1-acylglycerol-3-phosphate O-acyltransferase, EC 2.3.1.51
   fa1coa + 1-isotetradecanoyl-sn-glycerol 3-phosphate => CoA + H+ + 1,2-diisotetradecanoyl-sn-glycerol 3-phosphate  (cytosol)
   Genes: AR543_RS16725

60. isotetradecanoyl-phosphatidate cytidylyltransferase, EC 2.7.7.41
   CTP + 1,2-diisotetradecanoyl-sn-glycerol 3-phosphate <=> PPi + H+ + CDP-1,2-diisotetradecanoylglycerol  (cytosol)
   Genes: AR543_RS11490 and AR543_RS02255

61. isotetradecanoyl-CDPdiacylglycerol-serine O-phosphatidyltransferase, EC 2.7.8.8
   L-Serine + CDP-1,2-diisotetradecanoylglycerol => CMP + 2 H+ + Diisotetradecanoylphosphatidylserine  (cytosol)
   Genes: AR543_RS22255 and AR543_RS14595

62. isotetradecanoyl-phosphatidylserine decarboxylase, EC 4.1.1.65
   2 H+ + Diisotetradecanoylphosphatidylserine <=> CO2 + Diisotetradecanoylphosphatidylethanolamine  (cytosol)
   Genes: AR543_RS20540

63. isotetradecanoyl-CDPdiacylglycerol:sn-glycerol-3-phosphate 3-phosphatidyltransferase, EC 2.7.8.5
   Glycerol-3-phosphate + CDP-1,2-diisotetradecanoylglycerol <=> CMP + Diisotetradecanoylphosphatidylglycerophosphate  (cytosol)
   Genes: AR543_RS11640

64. isotetradecanoyl-Diacylglycerol kinase, EC 2.7.1.107
   ATP + 1,2-Diisotetradecanoyl-sn-glycerol <=> ADP + 1,2-diisotetradecanoyl-sn-glycerol 3-phosphate  (cytosol)
   Genes: AR543_RS18215

65. isotetradecanoyl-glycerol-3-phosphate O-acyltransferase, EC 2.3.1.15
   Glycerol-3-phosphate + fa1coa => CoA + 1-isotetradecanoyl-sn-glycerol 3-phosphate  (cytosol)
   Genes: AR543_RS16710 and AR543_RS11090

66. 15-methyl-hexa-decanoyl-ACP:[acyl-carrier-protein] transferase, EC 2.3.1.0
   CoA + 2 H+ + 15-methyl-hexa-decanoyl-ACP <=> fa11coa + ACP  (cytosol)
   Genes: AR543_RS11100

67. isoheptadecanoyl-glycerol-3-phosphate O-acyltransferase, EC 2.3.1.15
   Glycerol-3-phosphate + fa11coa => CoA + 1-isoheptadecanoyl-sn-glycerol 3-phosphate  (cytosol)
   Genes: AR543_RS16710 and AR543_RS11090

68. isoheptadecanoyl-1-acylglycerol-3-phosphate O-acyltransferase, EC 2.3.1.51
   fa11coa + 1-isoheptadecanoyl-sn-glycerol 3-phosphate => CoA + H+ + 1,2-diisoheptadecanoyl-sn-glycerol 3-phosphate  (cytosol)
   Genes: AR543_RS16725

69. isoheptadecanoyl-Diacylglycerol kinase, EC 2.7.1.107
   ATP + 1,2-Diisoheptadecanoyl-sn-glycerol <=> ADP + 1,2-diisoheptadecanoyl-sn-glycerol 3-phosphate  (cytosol)
   Genes: AR543_RS18215

70. isoheptadecanoyl-phosphatidate cytidylyltransferase, EC 2.7.7.41
   CTP + 1,2-diisoheptadecanoyl-sn-glycerol 3-phosphate <=> PPi + H+ + CDP-1,2-diisoheptadecanoylglycerol  (cytosol)
   Genes: AR543_RS11490 and AR543_RS02255

71. isoheptadecanoyl-CDPdiacylglycerol-serine O-phosphatidyltransferase, EC 2.7.8.8
   L-Serine + CDP-1,2-diisoheptadecanoylglycerol => CMP + 2 H+ + Diisoheptadecanoylphosphatidylserine  (cytosol)
   Genes: AR543_RS22255 and AR543_RS14595

72. isoheptadecanoyl-phosphatidylserine decarboxylase, EC 4.1.1.65
   2 H+ + Diisoheptadecanoylphosphatidylserine <=> CO2 + Diisoheptadecanoylphosphatidylethanolamine  (cytosol)
   Genes: AR543_RS20540

73. isoheptadecanoyl-CDPdiacylglycerol:sn-glycerol-3-phosphate 3-phosphatidyltransferase, EC 2.7.8.5
   Glycerol-3-phosphate + CDP-1,2-diisoheptadecanoylglycerol <=> CMP + Diisoheptadecanoylphosphatidylglycerophosphate  (cytosol)
   Genes: AR543_RS11640

74. isoheptadecanoyl-Phosphatidylglycerophosphate phosphohydrolase, EC 3.1.3.27
   H2O + Diisoheptadecanoylphosphatidylglycerophosphate => Phosphate + H+ + Diisoheptadecanoylphosphatidylglycerol  (cytosol)

75. 3-methylbutanoyl-CoA:[acyl-carrier-protein] transferase, EC 2.3.1.0
   Isovaleryl-CoA + ACP <=> CoA + H+ + isovaleryl-ACP  (cytosol)
   Genes: AR543_RS11100

76. 3-methylbutanoyl-ACP:malonyl-[acyl-carrier-protein] C-acyltransferase (decarboxylating), EC 2.3.1.0
   Malonyl-acyl-carrierprotein- + isovaleryl-ACP => CO2 + ACP + 5-methyl-3-oxo-hexanoyl-ACP  (cytosol)
   Genes: AR543_RS05815 and AR543_RS12990 and AR543_RS19625 and AR543_RS11095 and AR543_RS11115

77. 5-methyl-3-oxo-hexanoyl-ACP:NADP+ oxidoreductase, EC 1.1.1.0
   NADPH + H+ + 5-methyl-3-oxo-hexanoyl-ACP <=> NADP + 5-methyl-3-hydroxy-hexanoyl-ACP  (cytosol)
   Genes: AR543_RS15045 and AR543_RS12640 and AR543_RS00470 and AR543_RS18675 and AR543_RS11620 and AR543_RS12070 and AR543_RS05495 and AR543_RS05615 and AR543_RS11105 and AR543_RS09435 and AR543_RS06160 and AR543_RS02395 and AR543_RS12105 and AR543_RS19100 and AR543_RS04110 and AR543_RS12415 and AR543_RS21520 and AR543_RS20850 and AR543_RS14215 and AR543_RS06315 and AR543_RS13500 and AR543_RS01410

78. 5-methyl-3-hydroxy-hexanoyl-ACP hydro-lyase, EC 4.2.1.0
   5-methyl-3-hydroxy-hexanoyl-ACP => H2O + 5-methyl-trans-hex-2-enoyl-ACP  (cytosol)

79. 5-methyl-trans-hex-2-enoyl-ACP:NAD+ oxidoreductase (A-specific), EC 1.3.1.0
   NADH + H+ + 5-methyl-trans-hex-2-enoyl-ACP => NAD + 5-methyl-hexanoyl-ACP  (cytosol)
   Genes: AR543_RS19645

80. 5-methyl-hexanoyl-ACP:malonyl-[acyl-carrier-protein] C-acyltransferase (decarboxylating), EC 2.3.1.0
   Malonyl-acyl-carrierprotein- + 5-methyl-hexanoyl-ACP => CO2 + ACP + 7-methyl-3-oxo-octanoyl-ACP  (cytosol)
   Genes: AR543_RS05815 and AR543_RS12990 and AR543_RS19625 and AR543_RS11095 and AR543_RS11115

81. 7-methyl-3-oxo-octanoyl-ACP:NADP+ oxidoreductase, EC 1.1.1.0
   NADPH + H+ + 7-methyl-3-oxo-octanoyl-ACP <=> NADP + 7-methyl-3-hydroxy-octanoyl-ACP  (cytosol)
   Genes: AR543_RS15045 and AR543_RS12640 and AR543_RS00470 and AR543_RS18675 and AR543_RS11620 and AR543_RS12070 and AR543_RS05495 and AR543_RS05615 and AR543_RS11105 and AR543_RS09435 and AR543_RS06160 and AR543_RS02395 and AR543_RS12105 and AR543_RS19100 and AR543_RS04110 and AR543_RS21520 and AR543_RS12415 and AR543_RS20850 and AR543_RS14215 and AR543_RS06315 and AR543_RS13500 and AR543_RS01410

82. 7-methyl-3-hydroxy-octanoyl-ACP hydro-lyase, EC 4.2.1.0
   7-methyl-3-hydroxy-octanoyl-ACP => H2O + 7-methyl-trans-oct-2-enoyl-ACP  (cytosol)

83. 7-methyl-trans-oct-2-enoyl-ACP:NAD+ oxidoreductase (A-specific), EC 1.3.1.0
   NADH + H+ + 7-methyl-trans-oct-2-enoyl-ACP => NAD + 7-methyl-octanoyl-ACP  (cytosol)
   Genes: AR543_RS19645

84. 7-methyl-octanoyl-ACP:malonyl-[acyl-carrier-protein] C-acyltransferase (decarboxylating), EC 2.3.1.0
   Malonyl-acyl-carrierprotein- + 7-methyl-octanoyl-ACP => CO2 + ACP + 9-methyl-3-oxo-decanoyl-ACP  (cytosol)
   Genes: AR543_RS05815 and AR543_RS12990 and AR543_RS19625 and AR543_RS11095 and AR543_RS11115

85. 9-methyl-3-oxo-decanoyl-ACP:NADP+ oxidoreductase, EC 1.1.1.0
   NADPH + H+ + 9-methyl-3-oxo-decanoyl-ACP <=> NADP + 9-methyl-3-hydroxy-decanoyl-ACP  (cytosol)
   Genes: AR543_RS15045 and AR543_RS12640 and AR543_RS00470 and AR543_RS18675 and AR543_RS11620 and AR543_RS12070 and AR543_RS05495 and AR543_RS05615 and AR543_RS11105 and AR543_RS09435 and AR543_RS06160 and AR543_RS02395 and AR543_RS12105 and AR543_RS19100 and AR543_RS04110 and AR543_RS12415 and AR543_RS21520 and AR543_RS20850 and AR543_RS14215 and AR543_RS06315 and AR543_RS13500 and AR543_RS01410

86. 9-methyl-3-hydroxy-decanoyl-ACP hydro-lyase, EC 4.2.1.0
   9-methyl-3-hydroxy-decanoyl-ACP => H2O + 9-methyl-trans-dec-2-enoyl-ACP  (cytosol)

87. 9-methyl-trans-dec-2-enoyl-ACP:NAD+ oxidoreductase (A-specific), EC 1.3.1.0
   NADH + H+ + 9-methyl-trans-dec-2-enoyl-ACP => NAD + 9-methyl-decanoyl-ACP  (cytosol)
   Genes: AR543_RS19645

88. 9-methyl-decanoyl-ACP:malonyl-[acyl-carrier-protein] C-acyltransferase (decarboxylating), EC 2.3.1.0
   Malonyl-acyl-carrierprotein- + 9-methyl-decanoyl-ACP => CO2 + ACP + 11-methyl-3-oxo-dodecanoyl-ACP  (cytosol)
   Genes: AR543_RS05815 and AR543_RS12990 and AR543_RS19625 and AR543_RS11095 and AR543_RS11115

89. 11-methyl-3-oxo-dodecanoyl-ACP:NADP+ oxidoreductase, EC 1.1.1.0
   NADPH + H+ + 11-methyl-3-oxo-dodecanoyl-ACP <=> NADP + 11-methyl-3-hydroxy-dodecanoyl-ACP  (cytosol)
   Genes: AR543_RS15045 and AR543_RS12640 and AR543_RS00470 and AR543_RS18675 and AR543_RS11620 and AR543_RS12070 and AR543_RS05495 and AR543_RS05615 and AR543_RS11105 and AR543_RS09435 and AR543_RS06160 and AR543_RS02395 and AR543_RS12105 and AR543_RS19100 and AR543_RS04110 and AR543_RS21520 and AR543_RS12415 and AR543_RS20850 and AR543_RS14215 and AR543_RS06315 and AR543_RS13500 and AR543_RS01410

90. 11-methyl-3-hydroxy-dodecanoyl-ACP hydro-lyase, EC 4.2.1.0
   11-methyl-3-hydroxy-dodecanoyl-ACP => H2O + 11-methyl-trans-dodec-2-enoyl-ACP  (cytosol)

91. 11-methyl-trans-dodec-2-enoyl-ACP:NAD+ oxidoreductase (A-specific), EC 1.3.1.0
   NADH + H+ + 11-methyl-trans-dodec-2-enoyl-ACP => NAD + 11-methyl-dodecanoyl-ACP  (cytosol)
   Genes: AR543_RS19645

92. 11-methyl-dodecanoyl-ACP:malonyl-[acyl-carrier-protein] C-acyltransferase (decarboxylating), EC 2.3.1.0
   Malonyl-acyl-carrierprotein- + 11-methyl-dodecanoyl-ACP => CO2 + ACP + 13-methyl-3-oxo-tetra-decanoyl-ACP  (cytosol)
   Genes: AR543_RS05815 and AR543_RS12990 and AR543_RS19625 and AR543_RS11095 and AR543_RS11115

93. 13-methyl-3-oxo-tetra-decanoyl-ACP:NADP+ oxidoreductase, EC 1.1.1.0
   NADPH + H+ + 13-methyl-3-oxo-tetra-decanoyl-ACP <=> NADP + 13-methyl-3-hydroxy-tetra-decanoyl-ACP  (cytosol)
   Genes: AR543_RS15045 and AR543_RS12640 and AR543_RS00470 and AR543_RS18675 and AR543_RS11620 and AR543_RS12070 and AR543_RS05495 and AR543_RS05615 and AR543_RS11105 and AR543_RS09435 and AR543_RS06160 and AR543_RS02395 and AR543_RS12105 and AR543_RS19100 and AR543_RS04110 and AR543_RS12415 and AR543_RS21520 and AR543_RS20850 and AR543_RS14215 and AR543_RS06315 and AR543_RS13500 and AR543_RS01410

94. 13-methyl-3-hydroxy-tetra-decanoyl-ACP hydro-lyase, EC 4.2.1.0
   13-methyl-3-hydroxy-tetra-decanoyl-ACP => H2O + 13-methyl-trans-tetra-dec-2-enoyl-ACP  (cytosol)

95. 13-methyl-trans-tetra-dec-2-enoyl-ACP:NAD+ oxidoreductase (A-specific), EC 1.3.1.0
   NADH + H+ + 13-methyl-trans-tetra-dec-2-enoyl-ACP => NAD + 13-methyl-tetra-decanoyl-ACP  (cytosol)
   Genes: AR543_RS19645

96. 13-methyl-tetra-decanoyl-ACP:malonyl-[acyl-carrier-protein] C-acyltransferase (decarboxylating), EC 2.3.1.0
   Malonyl-acyl-carrierprotein- + 13-methyl-tetra-decanoyl-ACP => CO2 + ACP + 15-methyl-3-oxo-hexa-decanoyl-ACP  (cytosol)
   Genes: AR543_RS05815 and AR543_RS12990 and AR543_RS19625 and AR543_RS11095 and AR543_RS11115

97. 15-methyl-3-oxo-hexa-decanoyl-ACP:NADP+ oxidoreductase, EC 1.1.1.0
   NADPH + H+ + 15-methyl-3-oxo-hexa-decanoyl-ACP <=> NADP + 15-methyl-3-hydroxy-hexa-decanoyl-ACP  (cytosol)
   Genes: AR543_RS15045 and AR543_RS12640 and AR543_RS00470 and AR543_RS18675 and AR543_RS11620 and AR543_RS12070 and AR543_RS05495 and AR543_RS05615 and AR543_RS11105 and AR543_RS09435 and AR543_RS06160 and AR543_RS02395 and AR543_RS12105 and AR543_RS19100 and AR543_RS04110 and AR543_RS21520 and AR543_RS12415 and AR543_RS20850 and AR543_RS14215 and AR543_RS06315 and AR543_RS13500 and AR543_RS01410

98. 15-methyl-3-hydroxy-hexa-decanoyl-ACP hydro-lyase, EC 4.2.1.0
   15-methyl-3-hydroxy-hexa-decanoyl-ACP => H2O + 15-methyl-trans-hexa-dec-2-enoyl-ACP  (cytosol)

99. 15-methyl-trans-hexa-dec-2-enoyl-ACP:NAD+ oxidoreductase (A-specific), EC 1.3.1.0
   NADH + H+ + 15-methyl-trans-hexa-dec-2-enoyl-ACP => NAD + 15-methyl-hexa-decanoyl-ACP  (cytosol)
   Genes: AR543_RS19645

100. 4-methyl-3-oxo-pentanoyl-ACP:NADP+ oxidoreductase, EC 1.1.1.0
   NADPH + H+ + 4-methyl-3-oxo-pentanoyl-ACP <=> NADP + 4-methyl-3-hydroxy-pentanoyl-ACP  (cytosol)
   Genes: AR543_RS15045 and AR543_RS12640 and AR543_RS00470 and AR543_RS18675 and AR543_RS11620 and AR543_RS12070 and AR543_RS05495 and AR543_RS05615 and AR543_RS11105 and AR543_RS09435 and AR543_RS06160 and AR543_RS02395 and AR543_RS12105 and AR543_RS19100 and AR543_RS04110 and AR543_RS21520 and AR543_RS12415 and AR543_RS20850 and AR543_RS14215 and AR543_RS06315 and AR543_RS13500 and AR543_RS01410

101. 4-methyl-3-oxo-hexanoyl-ACP:NADP+ oxidoreductase, EC 1.1.1.0
   NADPH + H+ + 4-methyl-3-oxo-hexanoyl-ACP <=> NADP + 4-methyl-3-hydroxy-hexanoyl-ACP  (cytosol)
   Genes: AR543_RS15045 and AR543_RS12640 and AR543_RS00470 and AR543_RS18675 and AR543_RS11620 and AR543_RS12070 and AR543_RS05495 and AR543_RS05615 and AR543_RS11105 and AR543_RS09435 and AR543_RS06160 and AR543_RS02395 and AR543_RS12105 and AR543_RS19100 and AR543_RS04110 and AR543_RS21520 and AR543_RS12415 and AR543_RS20850 and AR543_RS14215 and AR543_RS06315 and AR543_RS13500 and AR543_RS01410

102. 4-methyl-3-hydroxy-hexanoyl-ACP hydro-lyase, EC 4.2.1.0
   4-methyl-3-hydroxy-hexanoyl-ACP => H2O + 4-methyl-trans-hex-2-enoyl-ACP  (cytosol)

103. 4-methyl-trans-hex-2-enoyl-ACP:NAD+ oxidoreductase (A-specific), EC 1.3.1.0
   NADH + H+ + 4-methyl-trans-hex-2-enoyl-ACP => NAD + 4-methyl-hexanoyl-ACP  (cytosol)
   Genes: AR543_RS19645

104. 4-methyl-hexanoyl-ACP:malonyl-[acyl-carrier-protein] C-acyltransferase (decarboxylating), EC 2.3.1.0
   Malonyl-acyl-carrierprotein- + 4-methyl-hexanoyl-ACP => CO2 + ACP + 6-methyl-3-oxo-octanoyl-ACP  (cytosol)
   Genes: AR543_RS05815 and AR543_RS12990 and AR543_RS19625 and AR543_RS11095 and AR543_RS11115

105. 6-methyl-3-oxo-octanoyl-ACP:NADP+ oxidoreductase, EC 1.1.1.0
   NADPH + H+ + 6-methyl-3-oxo-octanoyl-ACP <=> NADP + 6-methyl-3-hydroxy-octanoyl-ACP  (cytosol)
   Genes: AR543_RS15045 and AR543_RS12640 and AR543_RS00470 and AR543_RS18675 and AR543_RS11620 and AR543_RS12070 and AR543_RS05495 and AR543_RS05615 and AR543_RS11105 and AR543_RS09435 and AR543_RS06160 and AR543_RS02395 and AR543_RS12105 and AR543_RS19100 and AR543_RS04110 and AR543_RS21520 and AR543_RS12415 and AR543_RS20850 and AR543_RS14215 and AR543_RS06315 and AR543_RS13500 and AR543_RS01410

106. 6-methyl-3-hydroxy-octanoyl-ACP hydro-lyase, EC 4.2.1.0
   6-methyl-3-hydroxy-octanoyl-ACP => H2O + 6-methyl-trans-oct-2-enoyl-ACP  (cytosol)

107. 6-methyl-trans-oct-2-enoyl-ACP:NAD+ oxidoreductase (A-specific), EC 1.3.1.0
   NADH + H+ + 6-methyl-trans-oct-2-enoyl-ACP => NAD + 6-methyl-octanoyl-ACP  (cytosol)
   Genes: AR543_RS19645

108. 6-methyl-octanoyl-ACP:malonyl-[acyl-carrier-protein] C-acyltransferase (decarboxylating), EC 2.3.1.0
   Malonyl-acyl-carrierprotein- + 6-methyl-octanoyl-ACP => CO2 + ACP + 8-methyl-3-oxo-decanoyl-ACP  (cytosol)
   Genes: AR543_RS05815 and AR543_RS12990 and AR543_RS19625 and AR543_RS11095 and AR543_RS11115

109. 8-methyl-3-oxo-decanoyl-ACP:NADP+ oxidoreductase, EC 1.1.1.0
   NADPH + H+ + 8-methyl-3-oxo-decanoyl-ACP <=> NADP + 8-methyl-3-hydroxy-decanoyl-ACP  (cytosol)
   Genes: AR543_RS15045 and AR543_RS12640 and AR543_RS00470 and AR543_RS18675 and AR543_RS11620 and AR543_RS12070 and AR543_RS05495 and AR543_RS05615 and AR543_RS11105 and AR543_RS09435 and AR543_RS06160 and AR543_RS02395 and AR543_RS12105 and AR543_RS19100 and AR543_RS04110 and AR543_RS21520 and AR543_RS12415 and AR543_RS20850 and AR543_RS14215 and AR543_RS06315 and AR543_RS13500 and AR543_RS01410

110. 8-methyl-3-hydroxy-decanoyl-ACP hydro-lyase, EC 4.2.1.0
   8-methyl-3-hydroxy-decanoyl-ACP => H2O + 8-methyl-trans-dec-2-enoyl-ACP  (cytosol)

111. 8-methyl-trans-dec-2-enoyl-ACP:NAD+ oxidoreductase (A-specific), EC 1.3.1.0
   NADH + H+ + 8-methyl-trans-dec-2-enoyl-ACP => NAD + 8-methyl-decanoyl-ACP  (cytosol)
   Genes: AR543_RS19645

112. 8-methyl-decanoyl-ACP:malonyl-[acyl-carrier-protein] C-acyltransferase (decarboxylating), EC 2.3.1.0
   Malonyl-acyl-carrierprotein- + 8-methyl-decanoyl-ACP => CO2 + ACP + 10-methyl-3-oxo-dodecanoyl-ACP  (cytosol)
   Genes: AR543_RS05815 and AR543_RS12990 and AR543_RS19625 and AR543_RS11095 and AR543_RS11115

113. 10-methyl-3-oxo-dodecanoyl-ACP:NADP+ oxidoreductase, EC 1.1.1.0
   NADPH + H+ + 10-methyl-3-oxo-dodecanoyl-ACP <=> NADP + 10-methyl-3-hydroxy-dodecanoyl-ACP  (cytosol)
   Genes: AR543_RS15045 and AR543_RS12640 and AR543_RS00470 and AR543_RS18675 and AR543_RS11620 and AR543_RS12070 and AR543_RS05495 and AR543_RS05615 and AR543_RS11105 and AR543_RS09435 and AR543_RS06160 and AR543_RS02395 and AR543_RS12105 and AR543_RS19100 and AR543_RS04110 and AR543_RS21520 and AR543_RS12415 and AR543_RS20850 and AR543_RS14215 and AR543_RS06315 and AR543_RS13500 and AR543_RS01410

114. 10-methyl-3-hydroxy-dodecanoyl-ACP hydro-lyase, EC 4.2.1.0
   10-methyl-3-hydroxy-dodecanoyl-ACP => H2O + 10-methyl-trans-dodec-2-enoyl-ACP  (cytosol)

115. 10-methyl-trans-dodec-2-enoyl-ACP:NAD+ oxidoreductase (A-specific), EC 1.3.1.0
   NADH + H+ + 10-methyl-trans-dodec-2-enoyl-ACP => NAD + 10-methyl-dodecanoyl-ACP  (cytosol)
   Genes: AR543_RS19645

116. 10-methyl-dodecanoyl-ACP:malonyl-[acyl-carrier-protein] C-acyltransferase (decarboxylating), EC 2.3.1.0
   Malonyl-acyl-carrierprotein- + 10-methyl-dodecanoyl-ACP => CO2 + ACP + 12-methyl-3-oxo-tetra-decanoyl-ACP  (cytosol)
   Genes: AR543_RS05815 and AR543_RS12990 and AR543_RS19625 and AR543_RS11095 and AR543_RS11115

117. 12-methyl-3-oxo-tetra-decanoyl-ACP:NADP+ oxidoreductase, EC 1.1.1.0
   NADPH + H+ + 12-methyl-3-oxo-tetra-decanoyl-ACP <=> NADP + 12-methyl-3-hydroxy-tetra-decanoyl-ACP  (cytosol)
   Genes: AR543_RS15045 and AR543_RS12640 and AR543_RS00470 and AR543_RS18675 and AR543_RS11620 and AR543_RS12070 and AR543_RS05495 and AR543_RS05615 and AR543_RS11105 and AR543_RS09435 and AR543_RS06160 and AR543_RS02395 and AR543_RS12105 and AR543_RS19100 and AR543_RS04110 and AR543_RS21520 and AR543_RS12415 and AR543_RS20850 and AR543_RS14215 and AR543_RS06315 and AR543_RS13500 and AR543_RS01410

118. 12-methyl-3-hydroxy-tetra-decanoyl-ACP hydro-lyase, EC 4.2.1.0
   12-methyl-3-hydroxy-tetra-decanoyl-ACP => H2O + 12-methyl-trans-tetra-dec-2-enoyl-ACP  (cytosol)